1262832.0 (lanl/friendlyNets): Propanoate metabolism
Organism: Clostridium sp. CAG:7
8 reactions and 15 genes.
The model file names no subsystems; reactions are grouped by the subsystem or pathway that their identifiers have in BiGG, VMH, KEGG or MetaCyc, so a group may be only a fragment of its pathway.

1. (S)-methylmalonyl-CoA carboxy-lyase (propanoyl-CoA-forming), EC 4.1.1.41, 4.1.1.94, 7.2.4.3
   H+ + D-methylmalonyl-CoA → CO2 + Propionyl-CoA  (cytosol)
   Genes: CCY42863.1 or CCY42865.1 or CCY42859.1

2. propanoyl-CoA:formate C-propanoyltransferase, EC 2.3.1.-, 2.3.1.54
   CoA + 2-Oxobutyrate ⇌ Formate + Propionyl-CoA  (cytosol)
   Genes: CCY42335.1 or CCY43657.1

3. propanoyl-CoA:phosphate propanoyltransferase, EC 2.3.1.-, 2.3.1.222, 2.3.1.8
   Phosphate + Propionyl-CoA ⇌ Propionyl phosphate + CoA  (cytosol)
   Genes: CCY42009.1

4. glycerone-phosphate phosphate-lyase (methylglyoxal-forming), EC 4.2.3.3
   Glycerone-phosphate → 2-Oxopropanal + Phosphate  (cytosol)
   Genes: CCY41605.1 or CCY42115.1

5. aldose reductase (methylglyoxal), EC 1.1.1.-
   NADPH + H+ + 2-Oxopropanal ⇌ Acetol + NADP  (cytosol)
   Genes: CCY42394.1 or CCY43359.1

6. Propane-1,2-diol:NAD+ oxidoreductase, EC 1.1.1.77
   1,2-Propanediol + NAD ⇌ NADH + H+ + L-Lactaldehyde  (cytosol)
   Genes: CCY42574.1

7. Propane-1,3-diol:NAD+ 1-oxidoreductase, EC 1.1.1.1, 1.1.1.202
   Propanal + NADH + H+ ⇌ Optal + NAD  (cytosol)
   Genes: CCY43294.1 or CCY40695.1 or CCY41232.1 or CCY43654.1

8. Acetoacetyl-CoA:acetate CoA-transferase, EC 2.8.3.-, 2.8.3.8
   Acetate + Acetoacetyl-CoA → Acetyl-CoA + Acetoacetate  (cytosol)